One subsystem of AGORA2 Acinetobacter baumannii IS 116, a genome-scale metabolic model of Acinetobacter baumannii IS 116, version 2.01: 6 reactions and 2 genes.

- Chloramphenicol + proton + Nicotinamide adenine dinucleotide phosphate - reduced ⇌ Water + Nicotinamide adenine dinucleotide phosphate + Nitrosochloramphenicol in the cytosol. Chloramphenicol Microbiota nitroreduction, encoded by 903912.3.1852.peg or 903912.3.2639.peg.
- 4 proton [cytosol] + 0.5 O2 [cytosol] + Ubiquinol-8 [cytosol] → Water [cytosol] + 4 proton [periplasm] + Ubiquinone-8 [cytosol]. Cytochrome Cbb3 oxidase (Ubiquinol), periplasmatic, no gene assigned.
- Clonazepam + 3 proton + 3 Nicotinamide adenine dinucleotide phosphate - reduced ⇌ 7-Aminoclonazepam + 2 Water + 3 Nicotinamide adenine dinucleotide phosphate in the cytosol. Clonazepam Microbiota nitroreduction, encoded by 903912.3.1852.peg or 903912.3.2639.peg.
- ATP [cytosol] + Water [cytosol] + potassium [periplasm] → ADP [cytosol] + proton [periplasm] + potassium [cytosol] + hydrogenphosphate [cytosol]. H+/K+ Gastric/Non-Gastric P-ATPase And ABC ATPase, periplasmatic (EC 3.6.3.10, 3.6.3.12), no gene assigned.
- 3 proton + 3 Nicotinamide adenine dinucleotide phosphate - reduced + Nitrazepam, Benzalin, Neozepam ⇌ 7-Amino Nitrozepam + 2 Water + 3 Nicotinamide adenine dinucleotide phosphate in the cytosol. Nitrazepam Microbiota nitroreduction, encoded by 903912.3.1852.peg or 903912.3.2639.peg.
- 2 proton [periplasm] + Nicotinamide adenine dinucleotide - reduced [cytosol] + Nicotinamide adenine dinucleotide phosphate [cytosol] → 2 proton [cytosol] + Nicotinamide adenine dinucleotide [cytosol] + Nicotinamide adenine dinucleotide phosphate - reduced [cytosol]. NAD(P) transhydrogenase, periplasmatic (EC 1.6.1.1), no gene assigned.

Subsystem: Drug metabolism